Reactions with no subsystem in Apple proliferation phytoplasma
Subsystem of Path2Models BMID000000140340, a genome-scale metabolic model of Apple proliferation phytoplasma. It holds 87 reactions and 66 genes.

- 2 H(+) + 2-oxoglutarate + Enzyme N6-(lipoyl)lysine ⇌ CO(2) + [Dihydrolipoyllysine-residue succinyltransferase] S-succinyldihydrolipoyllysine in the intracellular. 2-oxoglutarate:[dihydrolipoyllysine-residue succinyltransferase]-lipoyllysine 2-oxidoreductase (decarboxylating, acceptor-succinylating) (EC 1.2.4.2), encoded by ATP_00153.
- CoA + pyruvate + NAD(+) ⇌ NADH(2-) + CO(2) + acetyl-CoA(4-) in the intracellular. pyruvate:NAD+ 2-oxidoreductase (CoA-acetylating) (EC 1.2.1.-, 1.2.1.51, 1.2.4.1, 1.8.1.4, 2.3.1.12), encoded by ATP_00153 or ATP_00154 or ATP_00155 or ATP_00156.
- (R)-dihydrolipoamide + acetyl-CoA(4-) ⇌ CoA + S-acetyldihydrolipoamide in the intracellular. MNXR55828_i (EC 2.3.1.12), encoded by MetaCyc_GC0T_156_MONOMER.
- CoA + acetoacetyl-CoA ⇌ 2 acetyl-CoA(4-) in the intracellular. MNXR61851_i (EC 2.3.1.9), no gene assigned.
- CoA + a [pyruvate dehydrogenase E2 protein] N6-S-acetyldihydrolipoyl-L-lysine ⇌ a [pyruvate dehydrogenase E2 protein] N6-dihydrolipoyl-L-lysine + acetyl-CoA(4-) in the intracellular. MNXR24111_i (EC 2.3.1.12), encoded by MetaCyc_GC0T_156_MONOMER.
- H(+) + NADH(2-) + a [pyruvate dehydrogenase E2 protein] N6-lipoyl-L-lysine ⇌ a [pyruvate dehydrogenase E2 protein] N6-dihydrolipoyl-L-lysine + NAD(+) in the intracellular. MNXR24110_i (EC 1.8.1.4), encoded by MetaCyc_GC0T_155_MONOMER.
- CoA + 2-oxoglutarate + NAD(+) ⇌ NADH(2-) + CO(2) + succinyl-CoA(5-) in the intracellular. 2-Oxoglutarate dehydrogenase complex (EC 1.2.1.52, 1.2.4.2, 1.8.1.4, 2.3.1.61), encoded by ATP_00153.
- H(+) + a 2(R)-hydroperoxy fatty acid ⇌ CO(2) + H2O + fatty aldehyde in the intracellular. MNXR63219_i, no gene assigned.
- H(+) + pyruvate + a [pyruvate dehydrogenase E2 protein] N6-lipoyl-L-lysine ⇌ CO(2) + a [pyruvate dehydrogenase E2 protein] N6-S-acetyldihydrolipoyl-L-lysine in the intracellular. MNXR24112_i (EC 1.2.4.1), encoded by MetaCyc_GC0T_157_MONOMER.
- Thiamine diphosphate + a [pyruvate dehydrogenase E2 protein] N6-S-acetyldihydrolipoyl-L-lysine ⇌ a [pyruvate dehydrogenase E2 protein] N6-lipoyl-L-lysine + 2-Hydroxyethyl-ThPP in the intracellular. MNXR62612_i, encoded by MetaCyc_GC0T_157_MONOMER.
- NADH(2-) + H2O ⇌ (6S)-6beta-hydroxy-1,4,5,6-tetrahydronicotinamide adenine dinucleotide in the intracellular. MNXR22348_i, no gene assigned.
- NADH(2-) + H2O ⇌ (6R)-6beta-hydroxy-1,4,5,6-tetrahydronicotinamide adenine dinucleotide in the intracellular. MNXR22349_i, no gene assigned.
- H(+) + NADH(2-) + lipoamide ⇌ (R)-dihydrolipoamide + NAD(+) in the intracellular. Dihydrolipoamide:NAD+ oxidoreductase (EC 1.8.1.4), encoded by MetaCyc_GC0T_155_MONOMER.
- DNA + NAD(+) + (deoxynucleotides)(m) ⇌ AMP + beta-nicotinamide D-ribonucleotide + (deoxynucleotides)(m) in the intracellular. MNXR61938_i (EC 6.5.1.2), encoded by MetaCyc_GC0T_296_MONOMER.
- H(+) + NADH(2-) + an [apo BCAA dehydrogenase E2 protein] N6-lipoyl-L-lysine ⇌ an [apo BCAA dehydrogenase E2 protein] N6-dihydrolipoyl-L-lysine + NAD(+) in the intracellular. MNXR22918_i (EC 1.8.1.4), encoded by MetaCyc_GC0T_155_MONOMER.
- H(+) + NADH(2-) + a [2-oxoglutarate dehydrogenase E2 protein] N6-lipoyl-L-lysine ⇌ a [2-oxoglutarate dehydrogenase E2 protein] N6-dihydrolipoyl-L-lysine + NAD(+) in the intracellular. MNXR22917_i (EC 1.8.1.4), encoded by MetaCyc_GC0T_155_MONOMER.
- H(+) + NADH(2-) + a [lipoyl-carrier protein] N6-lipoyl-L-lysine ⇌ a [lipoyl-carrier protein] N6-dihydrolipoyl-L-lysine + NAD(+) in the intracellular. MNXR61473_i (EC 1.8.1.4), encoded by MetaCyc_GC0T_155_MONOMER.
- beta-D-ribose ⇌ aldehydo-D-ribose in the intracellular. MNXR24255_i, no gene assigned.
- H2O + cytidine ⇌ aldehydo-D-ribose + cytosine in the intracellular. MNXR5507_i (EC 3.2.2.-), no gene assigned.
- H2O + uridine ⇌ uracil + aldehydo-D-ribose in the intracellular. MNXR6175_i (EC 3.2.2.3), no gene assigned.
- uracil + an AP(apurinic or apyrimidinic) site created by glycosylic bond cleavage ⇌ a DNA with uracil in the intracellular. MNXR24137_i (EC 3.2.2.27), encoded by MetaCyc_GC0T_251_MONOMER.
- an AP(apurinic or apyrimidinic) site created by glycosylic bond cleavage ⇌ a damaged DNA (purine or pyrimidine) in the intracellular. MNXR24139_i (EC 3.2.2.23), encoded by MetaCyc_GC0T_71_MONOMER.
- RNase III mRNA processing substrate ⇌ RNase III processing product mRNA + 2 a single-stranded RNA in the intracellular. MNXR19663_i (EC 3.1.26.3), encoded by MetaCyc_GC0T_52_MONOMER.
- a tRNA precursor with a 5' extension ⇌ a single-stranded RNA + an uncharged tRNA in the intracellular. MNXR24308_i (EC 3.1.26.5), encoded by MetaCyc_GC0T_406_MONOMER.
- a tRNA precursor with a 5' extension and a short 3' extension ⇌ a single-stranded RNA + a tRNA precursor with a short 3' extension in the intracellular. MNXR19665_i (EC 3.1.26.5), encoded by MetaCyc_GC0T_406_MONOMER.
- a tRNA precursor with a short 3' extension ⇌ an uncharged tRNA + a nucleoside monophosphate in the intracellular. MNXR38002_i (EC 3.1.13.5), no gene assigned.
- ribonucleoside diphosphate + an uncharged tRNA ⇌ a tRNA precursor with a short 3' extension + phosphate in the intracellular. MNXR38000_i (EC 2.7.7.56), no gene assigned.
- a tRNA precursor with a 5' extension and a short 3' extension ⇌ a tRNA precursor with a 5' extension + a nucleoside monophosphate in the intracellular. MNXR38001_i (EC 3.1.13.5), no gene assigned.
- ribonucleoside diphosphate + a tRNA precursor with a 5' extension ⇌ a tRNA precursor with a 5' extension and a short 3' extension + phosphate in the intracellular. MNXR37999_i (EC 2.7.7.56), no gene assigned.
- a polycistronic tRNA precursor ⇌ a tRNA precursor with a 5' extension and a short 3' extension + a polycistronic tRNA precursor in the intracellular. MNXR24313_i (EC 3.1.26.12), no gene assigned.
- a tRNA precursor with a 5' extension and a long 3' trailer ⇌ a tRNA precursor with a 5' extension and a short 3' extension + a nucleoside monophosphate in the intracellular. MNXR37998_i (EC 3.1.13.1), encoded by MetaCyc_GC0T_415_MONOMER.
- a tRNA precursor with a 5' extension and a long 3' trailer ⇌ a tRNA precursor with a 5' extension + a nucleoside monophosphate in the intracellular. MNXR37944_i (EC 3.1.13.1), no gene assigned.
- H2O + single-stranded DNA ⇌ a single-stranded oligodeoxyribonucleotide + a nucleoside monophosphate in the intracellular. MNXR61637_i (EC 3.1.11.6), encoded by MetaCyc_GC0T_494_MONOMER.
- H2O + a RNA-DNA hybrid ⇌ DNA + a nucleoside monophosphate in the intracellular. MNXR61655_i (EC 3.1.26.4), encoded by MetaCyc_GC0T_132_MONOMER.
- DNA + 2,6-diamino-5-formamido-4-hydroxypyrimidine ⇌ a DNA containing ring-opened 7-methylguanine + H2O in the intracellular. MNXR36914_i (EC 3.2.2.23), encoded by MetaCyc_GC0T_71_MONOMER.
- 2'-deoxyribonucleoside triphosphate + DNA ⇌ diphosphate(3-) + DNA in the intracellular. Deoxynucleoside triphosphate:DNA deoxynucleotidyltransferase (EC 2.7.7.31, 2.7.7.49, 2.7.7.7), encoded by MetaCyc_GC0T_43_MONOMER or MetaCyc_GC0T_81_MONOMER or MetaCyc_GC0T_200_MONOMER or MetaCyc_GC0T_275_MONOMER or MetaCyc_GC0T_457_MONOMER or MetaCyc_GC0T_72_MONOMER or MetaCyc_GC0T_98_MONOMER.
- diphosphate(3-) + RNA ⇌ RNA + ribonucleoside triphosphate in the intracellular. MNXR14612_i (EC 2.7.7.48, 2.7.7.6), encoded by MetaCyc_GC0T_46_MONOMER or MetaCyc_GC0T_394_MONOMER or MetaCyc_GC0T_425_MONOMER or MetaCyc_GC0T_426_MONOMER or MetaCyc_GC0T_487_MONOMER.
- RNA + ribonucleoside diphosphate ⇌ RNA + phosphate in the intracellular. MNXR17217_i (EC 2.7.7.56, 2.7.7.8), encoded by MetaCyc_GC0T_415_MONOMER.
- thioredoxin + ribonucleoside triphosphate ⇌ thioredoxin disulfide + H2O + 2'-deoxyribonucleoside triphosphate in the intracellular. 2'-Deoxyribonucleoside triphosphate:oxydized-thioredoxin 2'-oxidoreductase (EC 1.17.4.2), encoded by MetaCyc_GC0T_193_MONOMER.
- thioredoxin + ribonucleoside diphosphate ⇌ thioredoxin disulfide + H2O + 2'-deoxyribonucleoside diphosphate in the intracellular. 2'-Deoxyribonucleoside diphosphate:oxidized-thioredoxin 2'-oxidoreductase (EC 1.17.4.1), encoded by MetaCyc_GC0T_193_MONOMER or MetaCyc_GC0T_192_MONOMER.
- H(+) + 2 phosphate ⇌ diphosphate(3-) + H2O in the intracellular. diphosphate phosphohydrolase (EC 3.6.1.1), encoded by MetaCyc_GC0T_356_MONOMER.
- Dimethylallyl diphosphate + polynucleotide ⇌ diphosphate(3-) + a tRNA containing N6-dimethylallyladenosine in the intracellular. MNXR63935_i (EC 2.5.1.75), encoded by MetaCyc_GC0T_127_MONOMER.
- 2 H(+) + diphosphate(3-) + AMP + a [tRNAIle2]-2-lysidine34 ⇌ a [tRNAIle2]-cytidine34 + ATP + L-lysinium(1+) in the intracellular. MNXR63196_i (EC 6.3.4.19), encoded by MetaCyc_GC0T_293_MONOMER.
- ATP + a tRNA precursor + 2 CTP(3-) ⇌ 3 diphosphate(3-) + a tRNA containing a 3' CCA end in the intracellular. MNXR24844_i (EC 2.7.7.72), encoded by MetaCyc_GC0T_259_MONOMER.
- H(+) + a 1,2-diacylglycerol-3-phosphate + CTP(3-) ⇌ diphosphate(3-) + a CDP-2,3,4-saturated-diacylglycerol in the intracellular. MNXR63932_i (EC 2.7.7.41), encoded by MetaCyc_GC0T_257_MONOMER.
- H(+) + an apo glycine-cleavage complex H protein + lipoate + ATP ⇌ diphosphate(3-) + AMP + a [glycine-cleavage complex H protein] N6-lipoyl-L-lysine in the intracellular. MNXR24114_i (EC 2.7.7.63), encoded by MetaCyc_GC0T_229_MONOMER.
- AMP + a [glycine-cleavage complex H protein] N6-lipoyl-L-lysine ⇌ an apo glycine-cleavage complex H protein + lipoyl-AMP(1-) in the intracellular. MNXR62758_i (EC 2.7.7.63), encoded by MetaCyc_GC0T_229_MONOMER.
- AMP + a [lipoyl-carrier protein] N6-lipoyl-L-lysine ⇌ lipoyl-AMP(1-) + lipoylprotein in the intracellular. MNXR63595_i (EC 2.7.7.63), encoded by MetaCyc_GC0T_229_MONOMER.
- H2O + a [lipoyl-carrier protein] N6-lipoyl-L-lysine ⇌ lipoate + lipoylprotein in the intracellular. MNXR62751_i (EC 3.5.1.-), no gene assigned.
- a [lipoyl-carrier protein] N6-lipoyl-L-lysine + glycine cleavage system lipoyl carrier ⇌ a [glycine-cleavage complex H protein] N6-lipoyl-L-lysine + lipoylprotein in the intracellular. MNXR62752_i (EC 2.3.1.200), no gene assigned.
- a polycistronic tRNA precursor ⇌ a polycistronic tRNA precursor + a tRNA precursor with a 5' extension and a long 3' trailer in the intracellular. MNXR24306_i (EC 3.1.26.12), no gene assigned.
- an AP(apurinic or apyrimidinic) site created by glycosylic bond cleavage ⇌ AP site removed from DNA in the intracellular. MNXR19648_i (EC 3.1.21.2), encoded by MetaCyc_GC0T_510_MONOMER or MetaCyc_GC0T_27_MONOMER.
- 2 H(+) + 2 superoxide ⇌ hydrogen peroxide + dioxygen in the intracellular. superoxide:superoxide oxidoreductase (EC 1.15.1.1), encoded by MetaCyc_GC0T_30_MONOMER or MetaCyc_GC0T_507_MONOMER.
- a tRNA pseudouridine38-40 ⇌ a tRNA uridine38-40 in the intracellular. MNXR48354_i (EC 5.4.99.12), encoded by MetaCyc_GC0T_353_MONOMER or MetaCyc_GC0T_399_MONOMER.
- ATP + double-stranded DNA ⇌ a negatively supercoiled DNA + ADP + phosphate in the intracellular. MNXR61838_i (EC 5.99.1.3), encoded by MetaCyc_GC0T_201_MONOMER or MetaCyc_GC0T_202_MONOMER.
- a negatively supercoiled DNA ⇌ a relaxed DNA in the intracellular. MNXR20040_i (EC 5.99.1.2), encoded by MetaCyc_GC0T_75_MONOMER.
- protein polypeptide chain ⇌ a peptide in the intracellular. MNXR61742_i (EC 3.4.11.15, 3.4.11.20, 3.4.11.21, 3.4.11.3, 3.4.11.6, 3.4.18.1, 3.4.21.-, 3.4.21.1, 3.4.21.10, 3.4.21.100, 3.4.21.102, 3.4.21.103, 3.4.21.106, 3.4.21.107, 3.4.21.108, 3.4.21.109, 3.4.21.112, 3.4.21.117, 3.4.21.118, 3.4.21.12, 3.4.21.19, 3.4.21.2, 3.4.21.20, 3.4.21.25, 3.4.21.26, 3.4.21.3, 3.4.21.34, 3.4.21.35, 3.4.21.36, 3.4.21.37, 3.4.21.39, 3.4.21.4, 3.4.21.48, 3.4.21.49, 3.4.21.50, 3.4.21.53, 3.4.21.57, 3.4.21.59, 3.4.21.61, 3.4.21.62, 3.4.21.63, 3.4.21.64, 3.4.21.65, 3.4.21.66, 3.4.21.67, 3.4.21.70, 3.4.21.71, 3.4.21.76, 3.4.21.78, 3.4.21.79, 3.4.21.80, 3.4.21.81, 3.4.21.82, 3.4.21.90, 3.4.21.91, 3.4.21.92, 3.4.21.93, 3.4.21.94, 3.4.21.96, 3.4.21.97, 3.4.21.99, 3.4.22.1, 3.4.22.10, 3.4.22.15, 3.4.22.16, 3.4.22.2, 3.4.22.25, 3.4.22.27, 3.4.22.3, 3.4.22.30, 3.4.22.31, 3.4.22.32, 3.4.22.33, 3.4.22.34, 3.4.22.35, 3.4.22.37, 3.4.22.38, 3.4.22.39, 3.4.22.41, 3.4.22.42, 3.4.22.43, 3.4.22.44, 3.4.22.46, 3.4.22.47, 3.4.22.48, 3.4.22.50, 3.4.22.51, 3.4.22.52, 3.4.22.6, 3.4.22.67, 3.4.22.7, 3.4.22.8, 3.4.23.1, 3.4.23.12, 3.4.23.16, 3.4.23.18, 3.4.23.19, 3.4.23.2, 3.4.23.20, 3.4.23.21, 3.4.23.22, 3.4.23.23, 3.4.23.24, 3.4.23.25, 3.4.23.26, 3.4.23.28, 3.4.23.29, 3.4.23.3, 3.4.23.30, 3.4.23.31, 3.4.23.32, 3.4.23.34, 3.4.23.40, 3.4.23.41, 3.4.23.42, 3.4.23.44, 3.4.23.47, 3.4.23.49, 3.4.23.5, 3.4.24.1, 3.4.24.11, 3.4.24.12, 3.4.24.15, 3.4.24.17, 3.4.24.18, 3.4.24.20, 3.4.24.21, 3.4.24.22, 3.4.24.23, 3.4.24.24, 3.4.24.25, 3.4.24.26, 3.4.24.27, 3.4.24.28, 3.4.24.29, 3.4.24.30, 3.4.24.31, 3.4.24.33, 3.4.24.34, 3.4.24.35, 3.4.24.36, 3.4.24.37, 3.4.24.38, 3.4.24.39, 3.4.24.40, 3.4.24.41, 3.4.24.42, 3.4.24.43, 3.4.24.44, 3.4.24.45, 3.4.24.46, 3.4.24.47, 3.4.24.48, 3.4.24.49, 3.4.24.50, 3.4.24.51, 3.4.24.52, 3.4.24.53, 3.4.24.54, 3.4.24.6, 3.4.24.60, 3.4.24.61, 3.4.24.62, 3.4.24.63, 3.4.24.65, 3.4.24.66, 3.4.24.67, 3.4.24.69, 3.4.24.72, 3.4.24.73, 3.4.24.74, 3.4.24.78, 3.4.24.81, 3.4.24.83, 3.4.24.85, 3.4.25.1, 5.3.4.1), encoded by MetaCyc_GC0T_323_MONOMER.
- H2O + a peptide ⇌ an L-amino acid + a peptide in the intracellular. MNXR61739_i (EC 3.4.11.1, 3.4.11.14, 3.4.11.16, 3.4.11.9, 3.4.16.5, 3.4.17.1, 3.4.17.18, 3.4.17.19), encoded by MetaCyc_GC0T_16_MONOMER or MetaCyc_GC0T_521_MONOMER or MetaCyc_GC0T_42_MONOMER or MetaCyc_GC0T_466_MONOMER.
- H2O + a O-sialoglycoprotein ⇌ a peptide in the intracellular. MNXR61809_i (EC 3.4.24.57), encoded by MetaCyc_GC0T_205_MONOMER or MetaCyc_GC0T_206_MONOMER.
- H2O + a protein with N-terminal methionine ⇌ L-methionine zwitterion + a peptide in the intracellular. MNXR61744_i (EC 3.4.11.18), encoded by MetaCyc_GC0T_389_MONOMER.
- a DNA segment ⇌ a DNA segment in reverse orientation in the intracellular. MNXR24194_i (EC 5.99.1.-), encoded by MetaCyc_GC0T_137_MONOMER.
- L-4-hydroxy-2-keto-glutarate: C5H4O6 ⇌ glyoxylate + pyruvate in the intracellular. RXN-13990, no gene assigned.
- H(+) + a 3-D-glucosyl-1,2-diacylglycerol + UDP ⇌ UDP-D-glucose(2-) + 1,2-diacyl-sn-glycerol in the intracellular. MNXR61542_i (EC 2.4.1.157), encoded by MetaCyc_GC0T_84_MONOMER.
- H2O + Asn-tRNA(Asn) ⇌ 2 H(+) + L-asparagine zwitterion + tRNA(Asn) in the intracellular. MNXR62606_i (EC 3.1.1.29), encoded by MetaCyc_GC0T_244_MONOMER.
- H2O + N-substituted aminoacyl-tRNA ⇌ an N-substituted amino acid + polynucleotide in the intracellular. MNXR61873_i (EC 3.1.1.29), encoded by MetaCyc_GC0T_244_MONOMER.
- hexadecanedioyl-CoA: C37H60N7O19P3S + sn-glycerol 3-phosphate(2-) ⇌ CoA + 1-C16:0-DCA-2-LPA: C19H35O9P in the intracellular. RXN-13805, encoded by MetaCyc_GC0T_53_MONOMER.
- H(+) + S-adenosyl-L-homocysteine + tRNA containing 5-methylaminomethyl-2-thiouridylate ⇌ S-adenosyl-L-methionine + a tRNA containing 5-aminomethyl-2-thiouridine in the intracellular. S-adenosyl-L-methionine:tRNA 5-methylaminomethyl-2-thiouridine methyltransferase (EC 2.1.1.61), encoded by MetaCyc_GC0T_188_MONOMER.
- H(+) + S-adenosyl-L-homocysteine + N1-methylguanine9 in tRNA ⇌ guanine9 in tRNA + S-adenosyl-L-methionine in the intracellular. MNXR57541_i (EC 2.1.1.221), encoded by MetaCyc_GC0T_478_MONOMER.
- H(+) + S-adenosyl-L-homocysteine + N1-methylguanine37 in tRNA ⇌ guanine37 in tRNA + S-adenosyl-L-methionine in the intracellular. MNXR57540_i (EC 2.1.1.228), encoded by MetaCyc_GC0T_478_MONOMER.
- ADP + single-stranded DNA + phosphate ⇌ a supercoiled duplex DNA + ATP in the intracellular. MNXR63871_i, encoded by MetaCyc_GC0T_54_MONOMER or MetaCyc_GC0T_178_MONOMER or MetaCyc_GC0T_455_MONOMER or MetaCyc_GC0T_469_MONOMER.
- acetoacetate + butanoyl-CoA ⇌ butyrate + acetoacetyl-CoA in the intracellular. MNXR61623_i (EC 2.8.3.9), no gene assigned.
- single-stranded DNA ⇌ a short RNA Segment in the intracellular. MNXR63873_i (EC 2.7.7.-), encoded by MetaCyc_GC0T_330_MONOMER or MetaCyc_GC0T_450_MONOMER.
- H2O + dCTP(3-) + an oxidized flavodoxin ⇌ a reduced flavodoxin + CTP(3-) in the intracellular. MNXR24363_i, no gene assigned.
- H2O + an oxidized flavodoxin + dUTP(3-) ⇌ UTP (3-) + a reduced flavodoxin in the intracellular. MNXR24364_i, no gene assigned.
- H2O + dGTP(3-) + an oxidized flavodoxin ⇌ a reduced flavodoxin + GTP in the intracellular. MNXR24366_i, no gene assigned.
- H2O + dATP + an oxidized flavodoxin ⇌ ATP + a reduced flavodoxin in the intracellular. MNXR24365_i, no gene assigned.
- 1-palmitoyl-sn-glycerol 3-phosphate + a palmitoyl-[acp] ⇌ dipalmitoyl phosphatidate + holo-[acyl-carrier protein] in the intracellular. MNXR38007_i (EC 2.3.1.51), encoded by MetaCyc_GC0T_349_MONOMER.
- a 1,2-diacylglycerol-3-phosphate + holo-[acyl-carrier protein] ⇌ 1-acyl-sn-glycerol 3-phosphate + a 2,3,4-saturated fatty acyl-[acp] in the intracellular. MNXR63931_i (EC 2.3.1.51), encoded by MetaCyc_GC0T_349_MONOMER.
- a 1,2-diacylglycerol-3-phosphate + holo-[acyl-carrier protein] ⇌ 1-acyl-sn-glycerol 3-phosphate + acyl-[acyl-carrier protein] in the intracellular. acyl-ACP:1-acyl-sn-glycerol-3-phosphate 2-O-acyltransferase (EC 2.3.1.51), encoded by MetaCyc_GC0T_349_MONOMER.
- sn-glycerol 3-phosphate(2-) + acyl-[acyl-carrier protein] ⇌ 1-acyl-sn-glycerol 3-phosphate + holo-[acyl-carrier protein] in the intracellular. acyl-ACP:sn-glycerol-3-phosphate 1-O-acyltransferase (EC 2.3.1.15), encoded by MetaCyc_GC0T_53_MONOMER.
- glycine + L-tyrosine zwitterion + L-aspartate(1-) + L-lysinium(1+) + L-threonine zwitterion + L-isoleucine zwitterion + L-leucine zwitterion + L-valine zwitterion + L-argininium(1+) + L-asparagine zwitterion + glutamate(1-) + L-glutamine zwitterion + L-proline + L-histidine zwitterion + L-alanine zwitterion + L-serine + L-cysteine zwitterion + L-methionine zwitterion + L-phenylalanine + L-tryptophan zwitterion + AMP + GMP(3-) + CMP + UMP(2-) + dAMP + dGMP(2-) + dCMP(2-) + dTMP + glycogen + ATP → ADP + phosphate + biomass in the biomass. BIOMASS_REACTION, no gene assigned.
- H(+) + NH4(+) ⇌ NH4(+) in the intracellular. MNXR24226_i, no gene assigned.
- H2O + long chain polyphosphate ⇌ long chain polyphosphate + phosphate in the intracellular. MNXR20341_i (EC 3.6.1.11), encoded by MetaCyc_GC0T_165_MONOMER.
- CDP + an oxidized NrdH glutaredoxin-like protein ⇌ H2O + dCDP + a reduced NrdH glutaredoxin-like protein in the intracellular. MNXR62119_i (EC 1.17.4.-), no gene assigned.
- UDP + a reduced NrdH glutaredoxin-like protein ⇌ H2O + dUDP + an oxidized NrdH glutaredoxin-like protein in the intracellular. MNXR63986_i (EC 1.17.4.-), no gene assigned.
- H2O + dGDP + an oxidized NrdH glutaredoxin-like protein ⇌ GDP(2-) + a reduced NrdH glutaredoxin-like protein in the intracellular. MNXR63988_i (EC 1.17.4.-), no gene assigned.
- H2O + dADP + an oxidized NrdH glutaredoxin-like protein ⇌ ADP + a reduced NrdH glutaredoxin-like protein in the intracellular. MNXR63987_i (EC 1.17.4.-), no gene assigned.

Genes: ATP_00153, ATP_00154, ATP_00155, ATP_00156, MetaCyc_GC0T_251_MONOMER, MetaCyc_GC0T_71_MONOMER, MetaCyc_GC0T_52_MONOMER, MetaCyc_GC0T_510_MONOMER, MetaCyc_GC0T_27_MONOMER, MetaCyc_GC0T_16_MONOMER, MetaCyc_GC0T_521_MONOMER, MetaCyc_GC0T_42_MONOMER, MetaCyc_GC0T_466_MONOMER, MetaCyc_GC0T_30_MONOMER, MetaCyc_GC0T_507_MONOMER, MetaCyc_GC0T_46_MONOMER, MetaCyc_GC0T_394_MONOMER, MetaCyc_GC0T_425_MONOMER, MetaCyc_GC0T_426_MONOMER, MetaCyc_GC0T_487_MONOMER, MetaCyc_GC0T_415_MONOMER, MetaCyc_GC0T_406_MONOMER, MetaCyc_GC0T_353_MONOMER, MetaCyc_GC0T_399_MONOMER, MetaCyc_GC0T_201_MONOMER, MetaCyc_GC0T_202_MONOMER, MetaCyc_GC0T_356_MONOMER, MetaCyc_GC0T_165_MONOMER, MetaCyc_GC0T_323_MONOMER, MetaCyc_GC0T_137_MONOMER, MetaCyc_GC0T_127_MONOMER, MetaCyc_GC0T_296_MONOMER, MetaCyc_GC0T_84_MONOMER, MetaCyc_GC0T_244_MONOMER, MetaCyc_GC0T_205_MONOMER, MetaCyc_GC0T_206_MONOMER, MetaCyc_GC0T_53_MONOMER, MetaCyc_GC0T_188_MONOMER, MetaCyc_GC0T_157_MONOMER, MetaCyc_GC0T_156_MONOMER, MetaCyc_GC0T_155_MONOMER, MetaCyc_GC0T_494_MONOMER, MetaCyc_GC0T_478_MONOMER, MetaCyc_GC0T_54_MONOMER, MetaCyc_GC0T_178_MONOMER, MetaCyc_GC0T_455_MONOMER, MetaCyc_GC0T_469_MONOMER, MetaCyc_GC0T_132_MONOMER, MetaCyc_GC0T_330_MONOMER, MetaCyc_GC0T_450_MONOMER, MetaCyc_GC0T_389_MONOMER, MetaCyc_GC0T_293_MONOMER, MetaCyc_GC0T_259_MONOMER, MetaCyc_GC0T_43_MONOMER, MetaCyc_GC0T_81_MONOMER, MetaCyc_GC0T_200_MONOMER, MetaCyc_GC0T_275_MONOMER, MetaCyc_GC0T_457_MONOMER, MetaCyc_GC0T_72_MONOMER, MetaCyc_GC0T_98_MONOMER, MetaCyc_GC0T_257_MONOMER, MetaCyc_GC0T_75_MONOMER, MetaCyc_GC0T_229_MONOMER, MetaCyc_GC0T_193_MONOMER, MetaCyc_GC0T_349_MONOMER, MetaCyc_GC0T_192_MONOMER